Lysine biosynthesis in an organism or community that the file does not name
Subsystem of Model Exported from COBRA Toolbox (emilpaulitz/PCM), a genome-scale metabolic model of an organism or community that the file does not name. It holds 26 reactions and 8 genes.

reaction | equation | compartment | EC | gene rule | PMID
R00480_EXP_1: ATP:L-aspartate 4-phosphotransferase | Adenosine 5-triphosphate + Aspartate + 69.1767 prot_G00155 -> Adenosine 5-diphosphate + Aspartyl-4-phosphate | chloroplast | 2.7.2.4 | ATShahdara_1G37920 | -
R02291_REV: L-Aspartate-4-semialdehyde:NADP+ oxidoreductase (phosphorylating) (reversible) | NADPH + H+, proton + Aspartyl-4-phosphate + 0.447731 prot_standard -> NADP+ + Orthophosphate + Aspartate 4-semialdehyde | chloroplast | 1.2.1.11 | - | -
R01773_REV_EXP_1: L-Homoserine:NAD+ oxidoreductase (reversible) | NADH + H+, proton + Aspartate 4-semialdehyde + 0.155842 prot_G00155 -> Homoserine + NAD+ | chloroplast | 1.1.1.3 | ATShahdara_1G37920 | -
R01773_EXP_1: L-Homoserine:NAD+ oxidoreductase | Homoserine + NAD+ + 0.155842 prot_G00155 -> NADH + H+, proton + Aspartate 4-semialdehyde | chloroplast | 1.1.1.3 | ATShahdara_1G37920 | -
R01773_REV_EXP_2: L-Homoserine:NAD+ oxidoreductase (reversible) | NADH + H+, proton + Aspartate 4-semialdehyde + 0.1574 prot_G01203 -> Homoserine + NAD+ | chloroplast | 1.1.1.3 | ATShahdara_4G26820 | -
R01773_EXP_2: L-Homoserine:NAD+ oxidoreductase | Homoserine + NAD+ + 0.1574 prot_G01203 -> NADH + H+, proton + Aspartate 4-semialdehyde | chloroplast | 1.1.1.3 | ATShahdara_4G26820 | -
R01775_REV_EXP_1: L-homoserine:NADP+ oxidoreductase (reversible) | NADPH + H+, proton + Aspartate 4-semialdehyde + 0.155842 prot_G00155 -> NADP+ + Homoserine | chloroplast | 1.1.1.3 | ATShahdara_1G37920 | -
R01775_EXP_1: L-homoserine:NADP+ oxidoreductase | NADP+ + Homoserine + 0.155842 prot_G00155 -> NADPH + H+, proton + Aspartate 4-semialdehyde | chloroplast | 1.1.1.3 | ATShahdara_1G37920 | -
R01775_REV_EXP_2: L-homoserine:NADP+ oxidoreductase (reversible) | NADPH + H+, proton + Aspartate 4-semialdehyde + 0.1574 prot_G01203 -> NADP+ + Homoserine | chloroplast | 1.1.1.3 | ATShahdara_4G26820 | -
R01775_EXP_2: L-homoserine:NADP+ oxidoreductase | NADP+ + Homoserine + 0.1574 prot_G01203 -> NADPH + H+, proton + Aspartate 4-semialdehyde | chloroplast | 1.1.1.3 | ATShahdara_4G26820 | -
R04198_REV_EXP_1: 2,3,4,5-tetrahydrodipicolinate:NAD+ 4-oxidoreductase (reversible) | NADH + H+, proton + (2S,4S)-4-Hydroxy-2,3,4,5-tetrahydrodipicolinate + 0.407341 prot_G00448 -> H2O, water + 2,3,4,5-Tetrahydrodipicolinate + NAD+ | chloroplast | 1.17.1.8 | ATShahdara_2G42080 | -
R04198_EXP_1: 2,3,4,5-tetrahydrodipicolinate:NAD+ 4-oxidoreductase | H2O, water + 2,3,4,5-Tetrahydrodipicolinate + NAD+ + 0.407341 prot_G00448 -> NADH + H+, proton + (2S,4S)-4-Hydroxy-2,3,4,5-tetrahydrodipicolinate | chloroplast | 1.17.1.8 | ATShahdara_2G42080 | -
R04198_REV_EXP_2: 2,3,4,5-tetrahydrodipicolinate:NAD+ 4-oxidoreductase (reversible) | NADH + H+, proton + (2S,4S)-4-Hydroxy-2,3,4,5-tetrahydrodipicolinate + 0.418386 prot_G00839 -> H2O, water + 2,3,4,5-Tetrahydrodipicolinate + NAD+ | chloroplast | 1.17.1.8 | ATShahdara_3G55300 | -
R04198_EXP_2: 2,3,4,5-tetrahydrodipicolinate:NAD+ 4-oxidoreductase | H2O, water + 2,3,4,5-Tetrahydrodipicolinate + NAD+ + 0.418386 prot_G00839 -> NADH + H+, proton + (2S,4S)-4-Hydroxy-2,3,4,5-tetrahydrodipicolinate | chloroplast | 1.17.1.8 | ATShahdara_3G55300 | -
R04199_REV_EXP_1: 2,3,4,5-tetrahydrodipicolinate:NADP+ 4-oxidoreductase (reversible) | NADPH + H+, proton + (2S,4S)-4-Hydroxy-2,3,4,5-tetrahydrodipicolinate + 0.407341 prot_G00448 -> H2O, water + NADP+ + 2,3,4,5-Tetrahydrodipicolinate | chloroplast | 1.17.1.8 | ATShahdara_2G42080 | -
R04199_EXP_1: 2,3,4,5-tetrahydrodipicolinate:NADP+ 4-oxidoreductase | H2O, water + NADP+ + 2,3,4,5-Tetrahydrodipicolinate + 0.407341 prot_G00448 -> NADPH + H+, proton + (2S,4S)-4-Hydroxy-2,3,4,5-tetrahydrodipicolinate | chloroplast | 1.17.1.8 | ATShahdara_2G42080 | -
R04199_REV_EXP_2: 2,3,4,5-tetrahydrodipicolinate:NADP+ 4-oxidoreductase (reversible) | NADPH + H+, proton + (2S,4S)-4-Hydroxy-2,3,4,5-tetrahydrodipicolinate + 0.418386 prot_G00839 -> H2O, water + NADP+ + 2,3,4,5-Tetrahydrodipicolinate | chloroplast | 1.17.1.8 | ATShahdara_3G55300 | -
R04199_EXP_2: 2,3,4,5-tetrahydrodipicolinate:NADP+ 4-oxidoreductase | H2O, water + NADP+ + 2,3,4,5-Tetrahydrodipicolinate + 0.418386 prot_G00839 -> NADPH + H+, proton + (2S,4S)-4-Hydroxy-2,3,4,5-tetrahydrodipicolinate | chloroplast | 1.17.1.8 | ATShahdara_3G55300 | -
R07613_REV: LL-2,6-diaminoheptanedioate:2-oxoglutarate aminotransferase (reversible) | H2O, water + Glutamate + H+, proton + 2,3,4,5-Tetrahydrodipicolinate + 0.614898 prot_G01127 -> alpha-Ketoglutarate, 2-Oxoglutarate + Diaminopimelate | chloroplast | 2.6.1.83 | ATShahdara_4G40660 | -
R07613: LL-2,6-diaminoheptanedioate:2-oxoglutarate aminotransferase | alpha-Ketoglutarate, 2-Oxoglutarate + Diaminopimelate + 0.614898 prot_G01127 -> H2O, water + Glutamate + H+, proton + 2,3,4,5-Tetrahydrodipicolinate | chloroplast | 2.6.1.83 | ATShahdara_4G40660 | -
R02735: LL-2,6-Diaminoheptanedioate 2-epimerase | Diaminopimelate + 0.070395 prot_G00782 -> meso-Diaminopimelate | chloroplast | 5.1.1.7 | ATShahdara_3G49340 | -
R02735_REV: LL-2,6-Diaminoheptanedioate 2-epimerase (reversible) | meso-Diaminopimelate + 0.070395 prot_G00782 -> Diaminopimelate | chloroplast | 5.1.1.7 | ATShahdara_3G49340 | -
R02291: L-Aspartate-4-semialdehyde:NADP+ oxidoreductase (phosphorylating) | NADP+ + Orthophosphate + Aspartate 4-semialdehyde + 0.447731 prot_standard -> NADPH + H+, proton + Aspartyl-4-phosphate | chloroplast | 1.2.1.11 | - | -
R00480_EXP_2: ATP:L-aspartate 4-phosphotransferase | Adenosine 5-triphosphate + Aspartate + 42.631 prot_G00727 -> Adenosine 5-diphosphate + Aspartyl-4-phosphate | chloroplast | 2.7.2.4 | ATShahdara_3G11090 | -
R00480_EXP_3: ATP:L-aspartate 4-phosphotransferase | Adenosine 5-triphosphate + Aspartate + 69.8682 prot_G01203 -> Adenosine 5-diphosphate + Aspartyl-4-phosphate | chloroplast | 2.7.2.4 | ATShahdara_4G26820 | -
R00480_EXP_4: ATP:L-aspartate 4-phosphotransferase | Adenosine 5-triphosphate + Aspartate + 43.375 prot_G01239 -> Adenosine 5-diphosphate + Aspartyl-4-phosphate | chloroplast | 2.7.2.4 | ATShahdara_5G21120 | -

Genes: ATShahdara_1G37920, ATShahdara_3G11090, ATShahdara_4G26820, ATShahdara_5G21120, ATShahdara_3G49340, ATShahdara_2G42080, ATShahdara_3G55300, ATShahdara_4G40660